One subsystem of AGORA2 Clostridium hathewayi WAL 18680, a genome-scale metabolic model of Clostridium hathewayi WAL 18680, version 2.01: 9 reactions.

reaction | equation | compartment | EC | gene rule | PMID
2-octaprenyl-6-methoxyphenol hydroxylase (anaerobic) | 2-Octaprenyl-6-methoxyphenol + 2 ATP + 3 Water + Nicotinamide adenine dinucleotide => 2-Octaprenyl-6-methoxy-1,4-benzoquinol + 2 ADP + 3 proton + Nicotinamide adenine dinucleotide - reduced + 2 hydrogenphosphate | cytosol | 1.14.13.- | - | -
2-Octaprenyl-6-methoxy-benzoquinol methylase | 2-Octaprenyl-6-methoxy-1,4-benzoquinol + S-Adenosyl-L-methionine => 2-Octaprenyl-3-methyl-6-methoxy- 1,4-benzoquinol + S-Adenosyl-L-homocysteine + proton | cytosol | 2.1.1.201 | - | -
2-Octaprenyl-3-methyl-6-methoxy-1,4-benzoquinol hydroxylase (anaerobic) | 2-Octaprenyl-3-methyl-6-methoxy- 1,4-benzoquinol + 2 ATP + 3 Water + Nicotinamide adenine dinucleotide => 2-Octaprenyl-3-methyl-5-hydroxy-6-methoxy-1,4-benzoquinol + 2 ADP + 3 proton + Nicotinamide adenine dinucleotide - reduced + 2 hydrogenphosphate | cytosol | 1.14.13.- | - | -
3-Dimethylubiquinonol 3-methyltransferase | 2-Octaprenyl-3-methyl-5-hydroxy-6-methoxy-1,4-benzoquinol + S-Adenosyl-L-methionine => S-Adenosyl-L-homocysteine + proton + Ubiquinol-8 | cytosol | 2.1.1.64 | - | -
S-adenosylmethione:2-demthylmenaquinone methyltransferase (menaquinone 7), reversed | S-Adenosyl-L-homocysteine + proton + Menaquinone 7 => 2-Demethylmenaquinone 7 + S-Adenosyl-L-methionine | cytosol | 2.1.1.163 | - | -
1,4-dihydroxy-2-naphthoate polyprenyltransferase | 2-Demethylmenaquinone 7 + Carbon dioxide + Nicotinamide adenine dinucleotide - reduced + Diphosphate => 1,4-Dihydroxy-2-naphthoate + all-trans-Heptaprenyl diphosphate + Nicotinamide adenine dinucleotide | cytosol | 2.5.1.74 | - | -
1,4-dihydroxy-2-naphthoate octaprenyltransferase | 1,4-Dihydroxy-2-naphthoate + proton + all-trans-Octaprenyl diphosphate => 2-Demethylmenaquinol 8 + Carbon dioxide + Diphosphate | cytosol | 2.5.1.74 | - | -
S-adenosylmethione:2-demthylmenaquinole methyltransferase (menaquinone 8) | 2-Demethylmenaquinol 8 + S-Adenosyl-L-methionine => S-Adenosyl-L-homocysteine + proton + Menaquinol 8 | cytosol | 2.1.1.163 | - | -
2-Octaprenylphenol hydroxylase (anaerobic) | 2-Octaprenylphenol + 2 ATP + 3 Water + Nicotinamide adenine dinucleotide => 2-Octaprenyl-6-hydroxyphenol + 2 ADP + 3 proton + Nicotinamide adenine dinucleotide - reduced + 2 hydrogenphosphate | cytosol | - | - | -

Subsystem: Ubiquinone and other terpenoid-quinone biosynthesis